pyruvate fermentation to (S)-acetoin in an organism or community that the file does not name
Subsystem of filtered-Reactions.tbl (DriesClose/Validation-PaRMMoSaHN), a genome-scale metabolic model of an organism or community that the file does not name. It holds 7 reactions and 2 genes.

reaction | equation | compartment | EC | gene rule | PMID
rxn00003_c0: pyruvate:pyruvate acetaldehydetransferase (decarboxylating) | 2 Pyruvate + H+ => CO2 + ALCTT | cytosol | 2.2.1.6, 4.1.3.18 | BPNJPA_04755 or BPNJPA_09125 | -
rxn02185_c0: 2-Acetolactate pyruvate-lyase (carboxylating) | ALCTT + TPP <=> Pyruvate + 2-Hydroxyethyl-ThPP | cytosol | 2.2.1.6, 4.1.3.18 | BPNJPA_04755 or BPNJPA_09125 | -
rxn00011_c0: pyruvate:thiamin diphosphate acetaldehydetransferase (decarboxylating) | Pyruvate + H+ + TPP => CO2 + 2-Hydroxyethyl-ThPP | cytosol | 2.2.1.6, 4.1.3.18 | BPNJPA_04755 or BPNJPA_09125 | -
rxn03194_c0: (S)-2-Aceto-2-hydroxybutanoate pyruvate-lyase (carboxylating) | 2-Hydroxyethyl-ThPP + 2-Oxobutyrate <=> TPP + 2-Aceto-2-hydroxybutanoate | cytosol | 2.2.1.6, 4.1.3.18 | BPNJPA_04755 or BPNJPA_09125 | -
rxn15491_c0: (S)-2-Acetolactate pyruvate-lyase (carboxylating) | TPP + (2S)-2-hydroxy-2-methyl-3-oxobutanoate <=> Pyruvate + 2-Hydroxyethyl-ThPP | cytosol | 2.2.1.6, 4.1.3.18 | BPNJPA_04755 or BPNJPA_09125 | -
rxn08043_c0: pyruvate:2-oxobutanoate acetaldehydetransferase (decarboxylating) | Pyruvate + H+ + 2-Oxobutyrate => CO2 + 2-Aceto-2-hydroxybutanoate | cytosol | 2.2.1.6, 4.1.3.18 | BPNJPA_04755 or BPNJPA_09125 | -
rxn15021_c0: pyruvate:pyruvate acetaldehydetransferase (decarboxylating) | 2 Pyruvate + H+ => CO2 + (2S)-2-hydroxy-2-methyl-3-oxobutanoate | cytosol | 2.2.1.6, 4.1.3.18 | BPNJPA_04755 or BPNJPA_09125 | -

Genes: BPNJPA_04755, BPNJPA_09125